Metabolic pathways - Listeria monocytogenes SLCC2540 (serotype 3b) (part 1 of 6)
KEGG pathway lmot01100
Organism: Listeria monocytogenes SLCC2540 (serotype 3b) (Prokaryotes > Bacteria > Bacilli > Listeria)
The steps and any description are KEGG's general ones. This genome's genes are matched to them by orthology.
Class: Pathway map

Fatty acid biosynthesis, elongation (module M00083, complete in this genome)
Step 1: Acetyl-[acyl-carrier protein] + Malonyl-[acyl-carrier protein] <=> Acetoacetyl-[acp]. Acetyl-[acyl-carrier protein] + Malonyl-[acyl-carrier protein] <=> Acetoacetyl-[acp] + CO2 + Acyl-carrier protein (R04355, EC 2.3.1.179). Catalysed by 3-oxoacyl-[acyl-carrier-protein] synthase II: fabF (LMOSLCC2540_2300).
Step 2: Acetoacetyl-[acp] <=> (3R)-3-Hydroxybutanoyl-[acyl-carrier protein]. (3R)-3-Hydroxybutanoyl-[acyl-carrier protein] + NADP+ <=> Acetoacetyl-[acp] + NADPH + H+ (R04533, EC 1.1.1.100). Catalysed by 3-oxoacyl-[acyl-carrier protein] reductase: LMOSLCC2540_1446, fabG (LMOSLCC2540_1889), LMOSLCC2540_2865.
Step 3: (3R)-3-Hydroxybutanoyl-[acyl-carrier protein] <=> But-2-enoyl-[acyl-carrier protein]. (3R)-3-Hydroxybutanoyl-[acyl-carrier protein] <=> But-2-enoyl-[acyl-carrier protein] + H2O (R04428, EC 4.2.1.59). Catalysed by 3-hydroxyacyl-[acyl-carrier-protein] dehydratase: fabZ (LMOSLCC2540_2557).
Step 4: But-2-enoyl-[acyl-carrier protein] <=> Butyryl-[acp]. Butyryl-[acp] + NAD+ <=> But-2-enoyl-[acyl-carrier protein] + NADH + H+ (R04429, EC 1.3.1.9). Catalysed by enoyl-[acyl-carrier protein] reductase I: fabI (LMOSLCC2540_0969); enoyl-[acyl-carrier protein] reductase II: LMOSLCC2540_0813. Alternatively: Butyryl-[acp] + NADP+ <=> But-2-enoyl-[acyl-carrier protein] + NADPH + H+ (R04430, EC 1.3.1.10, 1.3.1.104). Catalysed by enoyl-[acyl-carrier protein] reductase I: fabI; enoyl-[acyl-carrier protein] reductase III: fabL (LMOSLCC2540_1771).
Step 5: Butyryl-[acp] + Malonyl-[acyl-carrier protein] <=> 3-Oxohexanoyl-[acp]. Butyryl-[acp] + Malonyl-[acyl-carrier protein] <=> 3-Oxohexanoyl-[acp] + CO2 + Acyl-carrier protein (R04952, EC 2.3.1.179). Catalysed by 3-oxoacyl-[acyl-carrier-protein] synthase II: fabF.
Step 6: 3-Oxohexanoyl-[acp] <=> (3R)-3-Hydroxyhexanoyl-[acyl-carrier protein]. (3R)-3-Hydroxyhexanoyl-[acyl-carrier protein] + NADP+ <=> 3-Oxohexanoyl-[acp] + NADPH + H+ (R04953, EC 1.1.1.100). Catalysed by 3-oxoacyl-[acyl-carrier protein] reductase: LMOSLCC2540_1446, fabG, LMOSLCC2540_2865.
Step 7: (3R)-3-Hydroxyhexanoyl-[acyl-carrier protein] <=> trans-Hex-2-enoyl-[acp]. (3R)-3-Hydroxyhexanoyl-[acyl-carrier protein] <=> trans-Hex-2-enoyl-[acp] + H2O (R04954, EC 4.2.1.59). Catalysed by 3-hydroxyacyl-[acyl-carrier-protein] dehydratase: fabZ.
Step 8: trans-Hex-2-enoyl-[acp] <=> Hexanoyl-[acp]. Hexanoyl-[acp] + NAD+ <=> trans-Hex-2-enoyl-[acp] + NADH + H+ (R04955, EC 1.3.1.9). Catalysed by enoyl-[acyl-carrier protein] reductase I: fabI; enoyl-[acyl-carrier protein] reductase II: LMOSLCC2540_0813. Alternatively: Hexanoyl-[acp] + NADP+ <=> trans-Hex-2-enoyl-[acp] + NADPH + H+ (R04956, EC 1.3.1.10, 1.3.1.104). Catalysed by enoyl-[acyl-carrier protein] reductase I: fabI; enoyl-[acyl-carrier protein] reductase III: fabL.
Step 9: Hexanoyl-[acp] + Malonyl-[acyl-carrier protein] <=> 3-Oxooctanoyl-[acp]. Hexanoyl-[acp] + Malonyl-[acyl-carrier protein] <=> 3-Oxooctanoyl-[acp] + CO2 + Acyl-carrier protein (R04957, EC 2.3.1.179). Catalysed by 3-oxoacyl-[acyl-carrier-protein] synthase II: fabF.
Step 10: 3-Oxooctanoyl-[acp] <=> (3R)-3-Hydroxyoctanoyl-[acyl-carrier protein]. (3R)-3-Hydroxyoctanoyl-[acyl-carrier protein] + NADP+ <=> 3-Oxooctanoyl-[acp] + NADPH + H+ (R04536, EC 1.1.1.100). Catalysed by 3-oxoacyl-[acyl-carrier protein] reductase: LMOSLCC2540_1446, fabG, LMOSLCC2540_2865.
Step 11: (3R)-3-Hydroxyoctanoyl-[acyl-carrier protein] <=> trans-Oct-2-enoyl-[acp]. (3R)-3-Hydroxyoctanoyl-[acyl-carrier protein] <=> trans-Oct-2-enoyl-[acp] + H2O (R04537, EC 4.2.1.59). Catalysed by 3-hydroxyacyl-[acyl-carrier-protein] dehydratase: fabZ.
Step 12: trans-Oct-2-enoyl-[acp] <=> Octanoyl-[acp]. Octanoyl-[acp] + NAD+ <=> trans-Oct-2-enoyl-[acp] + NADH + H+ (R04958, EC 1.3.1.9). Catalysed by enoyl-[acyl-carrier protein] reductase I: fabI; enoyl-[acyl-carrier protein] reductase II: LMOSLCC2540_0813. Alternatively: Octanoyl-[acp] + NADP+ <=> trans-Oct-2-enoyl-[acp] + NADPH + H+ (R04959, EC 1.3.1.10, 1.3.1.104). Catalysed by enoyl-[acyl-carrier protein] reductase I: fabI; enoyl-[acyl-carrier protein] reductase III: fabL.
Step 13: Octanoyl-[acp] + Malonyl-[acyl-carrier protein] <=> 3-Oxodecanoyl-[acp]. Octanoyl-[acp] + Malonyl-[acyl-carrier protein] <=> 3-Oxodecanoyl-[acp] + CO2 + Acyl-carrier protein (R04960, EC 2.3.1.179). Catalysed by 3-oxoacyl-[acyl-carrier-protein] synthase II: fabF.
Step 14: 3-Oxodecanoyl-[acp] <=> (3R)-3-Hydroxydecanoyl-[acyl-carrier protein]. (3R)-3-Hydroxydecanoyl-[acyl-carrier protein] + NADP+ <=> 3-Oxodecanoyl-[acp] + NADPH (R04534, EC 1.1.1.100). Catalysed by 3-oxoacyl-[acyl-carrier protein] reductase: LMOSLCC2540_1446, fabG, LMOSLCC2540_2865.
Step 15: (3R)-3-Hydroxydecanoyl-[acyl-carrier protein] <=> trans-Dec-2-enoyl-[acp]. (3R)-3-Hydroxydecanoyl-[acyl-carrier protein] <=> trans-Dec-2-enoyl-[acp] + H2O (R04535, EC 4.2.1.59). Catalysed by 3-hydroxyacyl-[acyl-carrier-protein] dehydratase: fabZ.
Step 16: trans-Dec-2-enoyl-[acp] <=> Decanoyl-[acp]. Decanoyl-[acp] + NAD+ <=> trans-Dec-2-enoyl-[acp] + NADH + H+ (R04961, EC 1.3.1.9). Catalysed by enoyl-[acyl-carrier protein] reductase I: fabI; enoyl-[acyl-carrier protein] reductase II: LMOSLCC2540_0813. Alternatively: Decanoyl-[acp] + NADP+ <=> trans-Dec-2-enoyl-[acp] + NADPH + H+ (R04962, EC 1.3.1.10, 1.3.1.104). Catalysed by enoyl-[acyl-carrier protein] reductase I: fabI; enoyl-[acyl-carrier protein] reductase III: fabL.
Step 17: Decanoyl-[acp] + Malonyl-[acyl-carrier protein] <=> 3-Oxododecanoyl-[acp]. Decanoyl-[acp] + Malonyl-[acyl-carrier protein] <=> 3-Oxododecanoyl-[acp] + CO2 + Acyl-carrier protein (R04963, EC 2.3.1.179). Catalysed by 3-oxoacyl-[acyl-carrier-protein] synthase II: fabF.
Step 18: 3-Oxododecanoyl-[acp] <=> (3R)-3-Hydroxydodecanoyl-[acyl-carrier protein]. (3R)-3-Hydroxydodecanoyl-[acyl-carrier protein] + NADP+ <=> 3-Oxododecanoyl-[acp] + NADPH + H+ (R04964, EC 1.1.1.100). Catalysed by 3-oxoacyl-[acyl-carrier protein] reductase: LMOSLCC2540_1446, fabG, LMOSLCC2540_2865.
Step 19: (3R)-3-Hydroxydodecanoyl-[acyl-carrier protein] <=> trans-Dodec-2-enoyl-[acp]. (3R)-3-Hydroxydodecanoyl-[acyl-carrier protein] <=> trans-Dodec-2-enoyl-[acp] + H2O (R04965, EC 4.2.1.59). Catalysed by 3-hydroxyacyl-[acyl-carrier-protein] dehydratase: fabZ.
Step 20: trans-Dodec-2-enoyl-[acp] <=> Dodecanoyl-[acyl-carrier protein]. Dodecanoyl-[acyl-carrier protein] + NAD+ <=> trans-Dodec-2-enoyl-[acp] + NADH + H+ (R04724, EC 1.3.1.9). Catalysed by enoyl-[acyl-carrier protein] reductase I: fabI; enoyl-[acyl-carrier protein] reductase II: LMOSLCC2540_0813. Alternatively: Dodecanoyl-[acyl-carrier protein] + NADP+ <=> trans-Dodec-2-enoyl-[acp] + NADPH + H+ (R04725, EC 1.3.1.10, 1.3.1.104). Catalysed by enoyl-[acyl-carrier protein] reductase I: fabI; enoyl-[acyl-carrier protein] reductase III: fabL.
Step 21: Dodecanoyl-[acyl-carrier protein] + Malonyl-[acyl-carrier protein] <=> 3-Oxotetradecanoyl-[acp]. Dodecanoyl-[acyl-carrier protein] + Malonyl-[acyl-carrier protein] <=> 3-Oxotetradecanoyl-[acp] + CO2 + Acyl-carrier protein (R04726, EC 2.3.1.179). Catalysed by 3-oxoacyl-[acyl-carrier-protein] synthase II: fabF.
Step 22: 3-Oxotetradecanoyl-[acp] <=> (3R)-3-Hydroxytetradecanoyl-[acyl-carrier protein]. (3R)-3-Hydroxytetradecanoyl-[acyl-carrier protein] + NADP+ <=> 3-Oxotetradecanoyl-[acp] + NADPH + H+ (R04566, EC 1.1.1.100). Catalysed by 3-oxoacyl-[acyl-carrier protein] reductase: LMOSLCC2540_1446, fabG, LMOSLCC2540_2865.
Step 23: (3R)-3-Hydroxytetradecanoyl-[acyl-carrier protein] <=> trans-Tetradec-2-enoyl-[acp]. (3R)-3-Hydroxytetradecanoyl-[acyl-carrier protein] <=> trans-Tetradec-2-enoyl-[acp] + H2O (R04568, EC 4.2.1.59). Catalysed by 3-hydroxyacyl-[acyl-carrier-protein] dehydratase: fabZ.
Step 24: trans-Tetradec-2-enoyl-[acp] <=> Tetradecanoyl-[acp]. Tetradecanoyl-[acp] + NAD+ <=> trans-Tetradec-2-enoyl-[acp] + NADH + H+ (R04966, EC 1.3.1.9). Catalysed by enoyl-[acyl-carrier protein] reductase I: fabI; enoyl-[acyl-carrier protein] reductase II: LMOSLCC2540_0813. Alternatively: Tetradecanoyl-[acp] + NADP+ <=> trans-Tetradec-2-enoyl-[acp] + NADPH + H+ (R04967, EC 1.3.1.10, 1.3.1.104). Catalysed by enoyl-[acyl-carrier protein] reductase I: fabI; enoyl-[acyl-carrier protein] reductase III: fabL.
Step 25: Tetradecanoyl-[acp] + Malonyl-[acyl-carrier protein] <=> 3-Oxohexadecanoyl-[acp]. Tetradecanoyl-[acp] + Malonyl-[acyl-carrier protein] <=> 3-Oxohexadecanoyl-[acp] + CO2 + Acyl-carrier protein (R04968, EC 2.3.1.179). Catalysed by 3-oxoacyl-[acyl-carrier-protein] synthase II: fabF.
Step 26: 3-Oxohexadecanoyl-[acp] <=> (3R)-3-Hydroxypalmitoyl-[acyl-carrier protein]. (3R)-3-Hydroxypalmitoyl-[acyl-carrier protein] + NADP+ <=> 3-Oxohexadecanoyl-[acp] + NADPH + H+ (R04543, EC 1.1.1.100). Catalysed by 3-oxoacyl-[acyl-carrier protein] reductase: LMOSLCC2540_1446, fabG, LMOSLCC2540_2865.
Step 27: (3R)-3-Hydroxypalmitoyl-[acyl-carrier protein] <=> trans-Hexadec-2-enoyl-[acp]. (3R)-3-Hydroxypalmitoyl-[acyl-carrier protein] <=> trans-Hexadec-2-enoyl-[acp] + H2O (R04544, EC 4.2.1.59). Catalysed by 3-hydroxyacyl-[acyl-carrier-protein] dehydratase: fabZ.
Step 28: trans-Hexadec-2-enoyl-[acp] <=> Hexadecanoyl-[acp]. Hexadecanoyl-[acp] + NAD+ <=> trans-Hexadec-2-enoyl-[acp] + NADH + H+ (R04969, EC 1.3.1.9). Catalysed by enoyl-[acyl-carrier protein] reductase I: fabI; enoyl-[acyl-carrier protein] reductase II: LMOSLCC2540_0813. Alternatively: Hexadecanoyl-[acp] + NADP+ <=> trans-Hexadec-2-enoyl-[acp] + NADPH + H+ (R04970, EC 1.3.1.10, 1.3.1.104). Catalysed by enoyl-[acyl-carrier protein] reductase I: fabI; enoyl-[acyl-carrier protein] reductase III: fabL.

Cobalamin biosynthesis, anaerobic, uroporphyrinogen III => sirohydrochlorin => cobyrinate a,c-diamide (module M00924, complete in this genome)
Step 1: Uroporphyrinogen III <=> Precorrin 2. 2 S-Adenosyl-L-methionine + Uroporphyrinogen III <=> 2 S-Adenosyl-L-homocysteine + Precorrin 2 (R03194, EC 2.1.1.107). Catalysed by uroporphyrinogen III methyltransferase / synthase: cobA (LMOSLCC2540_1180).
Step 2: Precorrin 2 <=> Sirohydrochlorin. Precorrin 2 + NAD+ <=> Sirohydrochlorin + NADH + H+ (R03947, EC 1.3.1.76). Catalysed by precorrin-2 dehydrogenase: LMOSLCC2540_1119.
Step 3: Sirohydrochlorin <=> Cobalt-sirohydrochlorin. Sirohydrochlorin + Cobalt ion <=> Cobalt-sirohydrochlorin + 2 H+ (R05807, EC 4.99.1.3). Catalysed by sirohydrochlorin cobaltochelatase: cbiK (LMOSLCC2540_1181).
Step 4: Cobalt-sirohydrochlorin <=> Cobalt-factor III. Cobalt-sirohydrochlorin + S-Adenosyl-L-methionine <=> Cobalt-factor III + S-Adenosyl-L-homocysteine (R05808, EC 2.1.1.151). Catalysed by precorrin-2/cobalt-factor-2 C20-methyltransferase: cbiL (LMOSLCC2540_1182).
Step 5: Cobalt-factor III <=> Cobalt-precorrin 4. S-Adenosyl-L-methionine + Cobalt-factor III + Reduced acceptor <=> S-Adenosyl-L-homocysteine + Cobalt-precorrin 4 + Acceptor (R11580, EC 2.1.1.272). Catalysed by precorrin-3B C17-methyltransferase / cobalt-factor III methyltransferase: cbiH (LMOSLCC2540_1178).
Step 6: Cobalt-precorrin 4 <=> Cobalt-precorrin 5A. Cobalt-precorrin 4 + S-Adenosyl-L-methionine <=> Cobalt-precorrin 5A + S-Adenosyl-L-homocysteine (R05810, EC 2.1.1.271). Catalysed by precorrin-4/cobalt-precorrin-4 C11-methyltransferase: cbiF (LMOSLCC2540_1176).
Step 7: Cobalt-precorrin 5A <=> Cobalt-precorrin 5B. Cobalt-precorrin 5A + H2O <=> Cobalt-precorrin 5B + Acetaldehyde (R07772, EC 3.7.1.12). Catalysed by cobalt-precorrin 5A hydrolase: cbiG (LMOSLCC2540_1177).
Step 8: Cobalt-precorrin 5B <=> Cobalt-precorrin 6. Cobalt-precorrin 5B + S-Adenosyl-L-methionine <=> Cobalt-precorrin 6 + S-Adenosyl-L-homocysteine (R07773, EC 2.1.1.195). Catalysed by cobalt-precorrin-5B (C1)-methyltransferase: cbiD (LMOSLCC2540_1173).
Step 9: Cobalt-precorrin 6 <=> Cobalt-dihydro-precorrin 6. Cobalt-precorrin 6 + NADH + H+ <=> Cobalt-dihydro-precorrin 6 + NAD+ (R05812, EC 1.3.1.106). Catalysed by precorrin-6A/cobalt-precorrin-6A reductase: cbiJ (LMOSLCC2540_1179).
Step 10: Cobalt-dihydro-precorrin 6 <=> Cobalt-precorrin 7. Cobalt-dihydro-precorrin 6 + S-Adenosyl-L-methionine <=> Cobalt-precorrin 7 + S-Adenosyl-L-homocysteine + CO2 (R07774, EC 2.1.1.196). Catalysed by cobalt-precorrin-6B (C15)-methyltransferase: cbiT (LMOSLCC2540_1175).
Step 11: Cobalt-precorrin 7 <=> Cobalt-precorrin 8. Cobalt-precorrin 7 + S-Adenosyl-L-methionine <=> Cobalt-precorrin 8 + S-Adenosyl-L-homocysteine (R07775, EC 2.1.1.289). Catalysed by cobalt-precorrin-7 (C5)-methyltransferase: cbiE (LMOSLCC2540_1174).
Step 12: Cobalt-precorrin 8 <=> Cobyrinate (R05814, EC 5.4.99.60). Catalysed by precorrin-8X/cobalt-precorrin-8 methylmutase: cobH (LMOSLCC2540_1172).
Step 13: Cobyrinate <=> Cob(II)yrinate a,c diamide. Cobyrinate + 2 L-Glutamine + 2 ATP + 2 H2O <=> Cob(II)yrinate a,c diamide + 2 L-Glutamate + 2 ADP + 2 Orthophosphate (R05815, EC 6.3.5.11). Catalysed by cobyrinic acid a,c-diamide synthase: cobB (LMOSLCC2540_1170).

Pentose phosphate pathway (Pentose phosphate cycle) (module M00004, complete in this genome)
Step 1: beta-D-Glucose 6-phosphate <=> D-Glucono-1,5-lactone 6-phosphate. beta-D-Glucose 6-phosphate + NADP+ <=> D-Glucono-1,5-lactone 6-phosphate + NADPH + H+ (R02736, EC 1.1.1.363, 1.1.1.49). Catalysed by glucose-6-phosphate 1-dehydrogenase: zwf (LMOSLCC2540_2052). Alternatively: beta-D-Glucose 6-phosphate + NAD+ <=> D-Glucono-1,5-lactone 6-phosphate + NADH + H+ (R10907, EC 1.1.1.363). Catalysed by glucose-6-phosphate 1-dehydrogenase: zwf.
Step 2: D-Glucono-1,5-lactone 6-phosphate <=> 6-Phospho-D-gluconate. D-Glucono-1,5-lactone 6-phosphate + H2O <=> 6-Phospho-D-gluconate (R02035, EC 3.1.1.31). Catalysed by 6-phosphogluconolactonase: LMOSLCC2540_0563.
Step 3: 6-Phospho-D-gluconate <=> D-Ribulose 5-phosphate. 6-Phospho-D-gluconate + NADP+ <=> D-Ribulose 5-phosphate + CO2 + NADPH + H+ (R01528, EC 1.1.1.44). Catalysed by 6-phosphogluconate dehydrogenase: gnd (LMOSLCC2540_1427). Alternatively: 6-Phospho-D-gluconate + NAD+ <=> D-Ribulose 5-phosphate + CO2 + NADH + H+ (R10221, EC 1.1.1.343). Catalysed by 6-phosphogluconate dehydrogenase: gnd.
Step 4: D-Ribulose 5-phosphate <=> D-Xylulose 5-phosphate (R01529, EC 5.1.3.1). Catalysed by ribulose-phosphate 3-epimerase: LMOSLCC2540_0505, rpe-1 (LMOSLCC2540_0511), rpe-2 (LMOSLCC2540_1900), rpe-3 (LMOSLCC2540_2700), LMOSLCC2540_2702.
Step 5: From the product of step 3: D-Ribulose 5-phosphate <=> D-Ribose 5-phosphate. D-Ribose 5-phosphate <=> D-Ribulose 5-phosphate (R01056, EC 5.3.1.6). Catalysed by ribose 5-phosphate isomerase A: rpiA (LMOSLCC2540_0975); ribose 5-phosphate isomerase B: rpiB-1 (LMOSLCC2540_0357), rpiB-2 (LMOSLCC2540_0504), rpiB-3 (LMOSLCC2540_2703), rpiB-4 (LMOSLCC2540_2715).
Step 6: D-Ribose 5-phosphate + D-Xylulose 5-phosphate <=> Sedoheptulose 7-phosphate + D-Glyceraldehyde 3-phosphate. Sedoheptulose 7-phosphate + D-Glyceraldehyde 3-phosphate <=> D-Ribose 5-phosphate + D-Xylulose 5-phosphate (R01641, EC 2.2.1.1). Catalysed by transketolase: tkt-1 (LMOSLCC2540_0354), LMOSLCC2540_1032, LMOSLCC2540_1033, tkt-2 (LMOSLCC2540_1356), tkt-3 (LMOSLCC2540_2701).
Step 7: Sedoheptulose 7-phosphate + D-Glyceraldehyde 3-phosphate <=> D-Erythrose 4-phosphate + D-Fructose 6-phosphate (R08575, EC 2.2.1.2). Catalysed by transaldolase: talC-1 (LMOSLCC2540_0355), talC-2 (LMOSLCC2540_2796).
Step 8: D-Erythrose 4-phosphate + D-Xylulose 5-phosphate <=> D-Fructose 6-phosphate + D-Glyceraldehyde 3-phosphate. D-Fructose 6-phosphate + D-Glyceraldehyde 3-phosphate <=> D-Erythrose 4-phosphate + D-Xylulose 5-phosphate (R01067, EC 2.2.1.1). Catalysed by transketolase: tkt-1, LMOSLCC2540_1032, LMOSLCC2540_1033, tkt-2, tkt-3.
Step 9: D-Fructose 6-phosphate <=> alpha-D-Glucose 6-phosphate. alpha-D-Glucose 6-phosphate <=> D-Fructose 6-phosphate (R13199, EC 5.3.1.9). Catalysed by glucose-6-phosphate isomerase: pgi (LMOSLCC2540_2402).
Step 10: alpha-D-Glucose 6-phosphate <=> beta-D-Glucose 6-phosphate (R02739, EC 5.3.1.9). Catalysed by glucose-6-phosphate isomerase: pgi.

Valine/isoleucine biosynthesis, pyruvate => valine / 2-oxobutanoate => isoleucine (module M00019, complete in this genome)
Step 1: Pyruvate <=> (S)-2-Acetolactate. (S)-2-Acetolactate + CO2 <=> 2 Pyruvate (R00226, EC 2.2.1.6). Catalysed by acetolactate synthase I/II/III large subunit: ilvB (LMOSLCC2540_2058), alsS (LMOSLCC2540_2080); acetolactate synthase I/III small subunit: ilvN (LMOSLCC2540_2059).
Step 2: (S)-2-Acetolactate <=> 3-Hydroxy-3-methyl-2-oxobutanoic acid (R05071, EC 1.1.1.86). Catalysed by ketol-acid reductoisomerase: ilvC (LMOSLCC2540_2060).
Step 3: 3-Hydroxy-3-methyl-2-oxobutanoic acid => (R)-2,3-Dihydroxy-3-methylbutanoate. (R)-2,3-Dihydroxy-3-methylbutanoate + NADP+ <=> 3-Hydroxy-3-methyl-2-oxobutanoic acid + NADPH + H+ (R04440, EC 1.1.1.86). Catalysed by ketol-acid reductoisomerase: ilvC.
Alternative to steps 2-3: (S)-2-Acetolactate => (R)-2,3-Dihydroxy-3-methylbutanoate. (R)-2,3-Dihydroxy-3-methylbutanoate + NADP+ <=> (S)-2-Acetolactate + NADPH + H+ (R04439, EC 1.1.1.86). Catalysed by ketol-acid reductoisomerase: ilvC.
Step 4: (R)-2,3-Dihydroxy-3-methylbutanoate <=> 3-Methyl-2-oxobutanoic acid. (R)-2,3-Dihydroxy-3-methylbutanoate <=> 3-Methyl-2-oxobutanoic acid + H2O (R04441, EC 4.2.1.9). Catalysed by dihydroxy-acid dehydratase: ilvD (LMOSLCC2540_2057).
Step 5: 3-Methyl-2-oxobutanoic acid <=> L-Valine. L-Valine + 2-Oxoglutarate <=> 3-Methyl-2-oxobutanoic acid + L-Glutamate (R01214, EC 2.6.1.42). Catalysed by branched-chain amino acid aminotransferase: ilvE (LMOSLCC2540_0978).
Step 6: New starting compound: 2-Oxobutanoate <=> (S)-2-Aceto-2-hydroxybutanoate. Pyruvate + 2-Oxobutanoate <=> (S)-2-Aceto-2-hydroxybutanoate + CO2 (R08648, EC 2.2.1.6). Catalysed by acetolactate synthase I/II/III large subunit: ilvB, alsS; acetolactate synthase I/III small subunit: ilvN.
Step 7: (S)-2-Aceto-2-hydroxybutanoate <=> (R)-3-Hydroxy-3-methyl-2-oxopentanoate (R05069, EC 1.1.1.86). Catalysed by ketol-acid reductoisomerase: ilvC.
Step 8: (R)-3-Hydroxy-3-methyl-2-oxopentanoate => (R)-2,3-Dihydroxy-3-methylpentanoate. (R)-2,3-Dihydroxy-3-methylpentanoate + NADP+ <=> (R)-3-Hydroxy-3-methyl-2-oxopentanoate + NADPH + H+ (R05068, EC 1.1.1.86). Catalysed by ketol-acid reductoisomerase: ilvC.
Step 9: (R)-2,3-Dihydroxy-3-methylpentanoate <=> (S)-3-Methyl-2-oxopentanoic acid. (R)-2,3-Dihydroxy-3-methylpentanoate <=> (S)-3-Methyl-2-oxopentanoic acid + H2O (R05070, EC 4.2.1.9). Catalysed by dihydroxy-acid dehydratase: ilvD.
Step 10: (S)-3-Methyl-2-oxopentanoic acid <=> L-Isoleucine. L-Isoleucine + 2-Oxoglutarate <=> (S)-3-Methyl-2-oxopentanoic acid + L-Glutamate (R02199, EC 2.6.1.42). Catalysed by branched-chain amino acid aminotransferase: ilvE.

De novo purine biosynthesis, PRPP + glutamine => IMP (module M00048, complete in this genome)
Step 1: 5-Phospho-alpha-D-ribose 1-diphosphate + L-Glutamine <=> 5-Phosphoribosylamine. 5-Phosphoribosylamine + Diphosphate + L-Glutamate <=> L-Glutamine + 5-Phospho-alpha-D-ribose 1-diphosphate + H2O (R01072, EC 2.4.2.14). Catalysed by amidophosphoribosyltransferase: purF (LMOSLCC2540_1848).
Step 2: 5-Phosphoribosylamine <=> 5'-Phosphoribosylglycinamide. ATP + 5-Phosphoribosylamine + Glycine <=> ADP + Orthophosphate + 5'-Phosphoribosylglycinamide (R04144, EC 6.3.4.13). Catalysed by phosphoribosylamine---glycine ligase: purD (LMOSLCC2540_1844).
Step 3: 5'-Phosphoribosylglycinamide <=> 5'-Phosphoribosyl-N-formylglycinamide. 10-Formyltetrahydrofolate + 5'-Phosphoribosylglycinamide <=> Tetrahydrofolate + 5'-Phosphoribosyl-N-formylglycinamide (R04325, EC 2.1.2.2). Catalysed by phosphoribosylglycinamide formyltransferase 1: purN (LMOSLCC2540_1846).
Step 4: 5'-Phosphoribosyl-N-formylglycinamide <=> 2-(Formamido)-N1-(5'-phosphoribosyl)acetamidine. ATP + 5'-Phosphoribosyl-N-formylglycinamide + L-Glutamine + H2O <=> ADP + Orthophosphate + 2-(Formamido)-N1-(5'-phosphoribosyl)acetamidine + L-Glutamate (R04463, EC 6.3.5.3). Catalysed by phosphoribosylformylglycinamidine synthase subunit PurS: purS (LMOSLCC2540_1851); phosphoribosylformylglycinamidine synthase subunit PurQ / glutaminase: purQ (LMOSLCC2540_1850); phosphoribosylformylglycinamidine synthase subunit PurL: purL (LMOSLCC2540_1849).
Step 5: 2-(Formamido)-N1-(5'-phosphoribosyl)acetamidine <=> Aminoimidazole ribotide. ATP + 2-(Formamido)-N1-(5'-phosphoribosyl)acetamidine <=> ADP + Orthophosphate + Aminoimidazole ribotide (R04208, EC 6.3.3.1). Catalysed by phosphoribosylformylglycinamidine cyclo-ligase: purM (LMOSLCC2540_1847).
Step 6: Aminoimidazole ribotide <=> 5-Carboxyamino-1-(5-phospho-D-ribosyl)imidazole. ATP + Aminoimidazole ribotide + HCO3- <=> ADP + Orthophosphate + 5-Carboxyamino-1-(5-phospho-D-ribosyl)imidazole (R07404, EC 6.3.4.18). Catalysed by 5-(carboxyamino)imidazole ribonucleotide synthase: purK (LMOSLCC2540_1854).
Step 7: 5-Carboxyamino-1-(5-phospho-D-ribosyl)imidazole <=> 1-(5-Phospho-D-ribosyl)-5-amino-4-imidazolecarboxylate (R07405, EC 5.4.99.18). Catalysed by 5-(carboxyamino)imidazole ribonucleotide mutase: purE (LMOSLCC2540_1855).
Step 8: 1-(5-Phospho-D-ribosyl)-5-amino-4-imidazolecarboxylate <=> 1-(5'-Phosphoribosyl)-5-amino-4-(N-succinocarboxamide)-imidazole. ATP + 1-(5-Phospho-D-ribosyl)-5-amino-4-imidazolecarboxylate + L-Aspartate <=> ADP + Orthophosphate + 1-(5'-Phosphoribosyl)-5-amino-4-(N-succinocarboxamide)-imidazole (R04591, EC 6.3.2.6). Catalysed by phosphoribosylaminoimidazole-succinocarboxamide synthase: purC (LMOSLCC2540_1852).
Step 9: 1-(5'-Phosphoribosyl)-5-amino-4-(N-succinocarboxamide)-imidazole <=> 1-(5'-Phosphoribosyl)-5-amino-4-imidazolecarboxamide. 1-(5'-Phosphoribosyl)-5-amino-4-(N-succinocarboxamide)-imidazole <=> Fumarate + 1-(5'-Phosphoribosyl)-5-amino-4-imidazolecarboxamide (R04559, EC 4.3.2.2). Catalysed by adenylosuccinate lyase: purB (LMOSLCC2540_1853).
Step 10: 1-(5'-Phosphoribosyl)-5-amino-4-imidazolecarboxamide <=> 1-(5'-Phosphoribosyl)-5-formamido-4-imidazolecarboxamide. 10-Formyltetrahydrofolate + 1-(5'-Phosphoribosyl)-5-amino-4-imidazolecarboxamide <=> Tetrahydrofolate + 1-(5'-Phosphoribosyl)-5-formamido-4-imidazolecarboxamide (R04560, EC 2.1.2.3). Catalysed by phosphoribosylaminoimidazolecarboxamide formyltransferase / IMP cyclohydrolase: purH (LMOSLCC2540_1845).
Step 11: 1-(5'-Phosphoribosyl)-5-formamido-4-imidazolecarboxamide <=> IMP. IMP + H2O <=> 1-(5'-Phosphoribosyl)-5-formamido-4-imidazolecarboxamide (R01127, EC 3.5.4.10). Catalysed by phosphoribosylaminoimidazolecarboxamide formyltransferase / IMP cyclohydrolase: purH.

Histidine biosynthesis, PRPP => histidine (module M00026, complete in this genome)
Step 1: 5-Phospho-alpha-D-ribose 1-diphosphate <=> 1-(5-Phospho-D-ribosyl)-ATP. 1-(5-Phospho-D-ribosyl)-ATP + Diphosphate <=> ATP + 5-Phospho-alpha-D-ribose 1-diphosphate (R01071, EC 2.4.2.17). Catalysed by ATP phosphoribosyltransferase: hisG (LMOSLCC2540_0573); ATP phosphoribosyltransferase regulatory subunit: hisZ (LMOSLCC2540_0574).
Step 2: 1-(5-Phospho-D-ribosyl)-ATP <=> Phosphoribosyl-AMP. 1-(5-Phospho-D-ribosyl)-ATP + H2O <=> Phosphoribosyl-AMP + Diphosphate (R04035, EC 3.6.1.31). Catalysed by phosphoribosyl-ATP pyrophosphohydrolase: hisE (LMOSLCC2540_0566).
Step 3: Phosphoribosyl-AMP <=> 5-(5-Phospho-D-ribosylaminoformimino)-1-(5-phosphoribosyl)-imidazole-4-carboxamide. Phosphoribosyl-AMP + H2O <=> 5-(5-Phospho-D-ribosylaminoformimino)-1-(5-phosphoribosyl)-imidazole-4-carboxamide (R04037, EC 3.5.4.19). Catalysed by phosphoribosyl-AMP cyclohydrolase: hisI (LMOSLCC2540_0567).
Step 4: 5-(5-Phospho-D-ribosylaminoformimino)-1-(5-phosphoribosyl)-imidazole-4-carboxamide <=> N-(5'-Phospho-D-1'-ribulosylformimino)-5-amino-1-(5''-phospho-D-ribosyl)-4-imidazolecarboxamide (R04640, EC 5.3.1.16). Catalysed by phosphoribosylformimino-5-aminoimidazole carboxamide ribotide isomerase: hisA (LMOSLCC2540_0569).
Step 5: N-(5'-Phospho-D-1'-ribulosylformimino)-5-amino-1-(5''-phospho-D-ribosyl)-4-imidazolecarboxamide <=> D-erythro-1-(Imidazol-4-yl)glycerol 3-phosphate. N-(5'-Phospho-D-1'-ribulosylformimino)-5-amino-1-(5''-phospho-D-ribosyl)-4-imidazolecarboxamide + L-Glutamine <=> D-erythro-1-(Imidazol-4-yl)glycerol 3-phosphate + 1-(5'-Phosphoribosyl)-5-amino-4-imidazolecarboxamide + L-Glutamate (R04558, EC 4.3.2.10). Catalysed by imidazole glycerol-phosphate synthase subunit HisF: hisF (LMOSLCC2540_0568); imidazole glycerol-phosphate synthase subunit HisH: hisH (LMOSLCC2540_0570).
Step 6: D-erythro-1-(Imidazol-4-yl)glycerol 3-phosphate <=> 3-(Imidazol-4-yl)-2-oxopropyl phosphate. D-erythro-1-(Imidazol-4-yl)glycerol 3-phosphate <=> 3-(Imidazol-4-yl)-2-oxopropyl phosphate + H2O (R03457, EC 4.2.1.19). Catalysed by imidazoleglycerol-phosphate dehydratase: hisB (LMOSLCC2540_0571).
Step 7: 3-(Imidazol-4-yl)-2-oxopropyl phosphate <=> L-Histidinol phosphate. L-Histidinol phosphate + 2-Oxoglutarate <=> 3-(Imidazol-4-yl)-2-oxopropyl phosphate + L-Glutamate (R03243, EC 2.6.1.9). Catalysed by histidinol-phosphate aminotransferase: hisC (LMOSLCC2540_2006).
Step 8: L-Histidinol phosphate <=> L-Histidinol. L-Histidinol phosphate + H2O <=> L-Histidinol + Orthophosphate (R03013, EC 3.1.3.15). Catalysed by histidinol-phosphatase (PHP family): hisJ (LMOSLCC2540_0575).
Step 9: L-Histidinol <=> L-Histidinal. L-Histidinol + NAD+ <=> L-Histidinal + NADH + H+ (R03012, EC 1.1.1.23). Catalysed by histidinol dehydrogenase: hisD (LMOSLCC2540_0572).
Step 10: L-Histidinal <=> L-Histidine. L-Histidinal + H2O + NAD+ <=> L-Histidine + NADH + H+ (R01163, EC 1.1.1.23). Catalysed by histidinol dehydrogenase: hisD.

Glycolysis (Embden-Meyerhof pathway), glucose => pyruvate (module M00001, complete in this genome)
Step 1: alpha-D-Glucose <=> alpha-D-Glucose 6-phosphate. ATP + alpha-D-Glucose <=> ADP + alpha-D-Glucose 6-phosphate (R01786, EC 2.7.1.2). Catalysed by glucokinase: glcK (LMOSLCC2540_1389).
Step 2: alpha-D-Glucose 6-phosphate <=> D-Fructose 6-phosphate. Reaction R13199 (pgi), as in step 9 of module M00004.
Step 3: D-Fructose 6-phosphate <=> D-Fructose 1,6-bisphosphate. ATP + D-Fructose 6-phosphate <=> ADP + D-Fructose 1,6-bisphosphate (R00756, EC 2.7.1.11). Catalysed by 6-phosphofructokinase 1: pfk (LMOSLCC2540_1651).
Step 4: D-Fructose 1,6-bisphosphate <=> Glycerone phosphate + D-Glyceraldehyde 3-phosphate (R01068, EC 4.1.2.13). Catalysed by fructose-bisphosphate aldolase, class II: LMOSLCC2540_0372, LMOSLCC2540_2230, LMOSLCC2540_2231.
Step 5: Glycerone phosphate <=> D-Glyceraldehyde 3-phosphate. D-Glyceraldehyde 3-phosphate <=> Glycerone phosphate (R01015, EC 5.3.1.1). Catalysed by triosephosphate isomerase (TIM): tpiA-1 (LMOSLCC2540_0358), tpi (LMOSLCC2540_2490).
Step 6: D-Glyceraldehyde 3-phosphate <=> 3-Phospho-D-glyceroyl phosphate. D-Glyceraldehyde 3-phosphate + Orthophosphate + NAD+ <=> 3-Phospho-D-glyceroyl phosphate + NADH + H+ (R01061, EC 1.2.1.12). Catalysed by glyceraldehyde 3-phosphate dehydrogenase (phosphorylating): gap (LMOSLCC2540_2492).
Step 7: 3-Phospho-D-glyceroyl phosphate <=> 3-Phospho-D-glycerate. ATP + 3-Phospho-D-glycerate <=> ADP + 3-Phospho-D-glyceroyl phosphate (R01512, EC 2.7.2.3). Catalysed by phosphoglycerate kinase: pgk (LMOSLCC2540_2491).
Step 8: 3-Phospho-D-glycerate <=> 2-Phospho-D-glycerate. 2-Phospho-D-glycerate <=> 3-Phospho-D-glycerate (R01518, EC 5.4.2.11, 5.4.2.12). Catalysed by 2,3-bisphosphoglycerate-dependent phosphoglycerate mutase: gpm (LMOSLCC2540_2304); 2,3-bisphosphoglycerate-independent phosphoglycerate mutase: pgm (LMOSLCC2540_2489).
Step 9: 2-Phospho-D-glycerate <=> Phosphoenolpyruvate. 2-Phospho-D-glycerate <=> Phosphoenolpyruvate + H2O (R00658, EC 4.2.1.11). Catalysed by enolase 1/2/3: eno (LMOSLCC2540_2488).
Step 10: Phosphoenolpyruvate <=> Pyruvate. ATP + Pyruvate <=> ADP + Phosphoenolpyruvate (R00200, EC 2.7.1.40). Catalysed by pyruvate kinase: pyk (LMOSLCC2540_1650).

Lysine biosynthesis, acetyl-DAP pathway, aspartate => lysine (module M00525, complete in this genome)
Step 1: L-Aspartate <=> 4-Phospho-L-aspartate. ATP + L-Aspartate <=> ADP + 4-Phospho-L-aspartate (R00480, EC 2.7.2.4). Catalysed by aspartate kinase: LMOSLCC2540_1215, dapG (LMOSLCC2540_1515), LMOSLCC2540_2409.
Step 2: 4-Phospho-L-aspartate <=> L-Aspartate 4-semialdehyde. L-Aspartate 4-semialdehyde + Orthophosphate + NADP+ <=> 4-Phospho-L-aspartate + NADPH + H+ (R02291, EC 1.2.1.11). Catalysed by aspartate-semialdehyde dehydrogenase: asd (LMOSLCC2540_1516).
Step 3: L-Aspartate 4-semialdehyde <=> (2S,4S)-4-Hydroxy-2,3,4,5-tetrahydrodipicolinate. L-Aspartate 4-semialdehyde + Pyruvate <=> (2S,4S)-4-Hydroxy-2,3,4,5-tetrahydrodipicolinate + H2O (R10147, EC 4.3.3.7). Catalysed by 4-hydroxy-tetrahydrodipicolinate synthase: dapA (LMOSLCC2540_1514).
Step 4: (2S,4S)-4-Hydroxy-2,3,4,5-tetrahydrodipicolinate <=> 2,3,4,5-Tetrahydrodipicolinate. 2,3,4,5-Tetrahydrodipicolinate + NAD+ + H2O <=> (2S,4S)-4-Hydroxy-2,3,4,5-tetrahydrodipicolinate + NADH + H+ (R04198, EC 1.17.1.8). Catalysed by 4-hydroxy-tetrahydrodipicolinate reductase: dapB (LMOSLCC2540_1988). Alternatively: 2,3,4,5-Tetrahydrodipicolinate + NADP+ + H2O <=> (2S,4S)-4-Hydroxy-2,3,4,5-tetrahydrodipicolinate + NADPH + H+ (R04199, EC 1.17.1.8). Catalysed by 4-hydroxy-tetrahydrodipicolinate reductase: dapB.
Step 5: 2,3,4,5-Tetrahydrodipicolinate <=> N-Acetyl-L-2-amino-6-oxopimelate. 2,3,4,5-Tetrahydrodipicolinate + Acetyl-CoA + H2O <=> N-Acetyl-L-2-amino-6-oxopimelate + CoA (R04364, EC 2.3.1.89). Catalysed by tetrahydrodipicolinate N-acetyltransferase: LMOSLCC2540_1011.
Step 6: N-Acetyl-L-2-amino-6-oxopimelate <=> N6-Acetyl-LL-2,6-diaminoheptanedioate. N6-Acetyl-LL-2,6-diaminoheptanedioate + 2-Oxoglutarate <=> N-Acetyl-L-2-amino-6-oxopimelate + L-Glutamate (R04467, EC 2.6.1.-). Catalysed by aminotransferase: LMOSLCC2540_1006.
Step 7: N6-Acetyl-LL-2,6-diaminoheptanedioate <=> LL-2,6-Diaminoheptanedioate. N6-Acetyl-LL-2,6-diaminoheptanedioate + H2O <=> Acetate + LL-2,6-Diaminoheptanedioate (R02733, EC 3.5.1.47). Catalysed by N-acetyldiaminopimelate deacetylase: LMOSLCC2540_1012.
Step 8: LL-2,6-Diaminoheptanedioate <=> meso-2,6-Diaminoheptanedioate (R02735, EC 5.1.1.7). Catalysed by diaminopimelate epimerase: dapF (LMOSLCC2540_2092).
Step 9: meso-2,6-Diaminoheptanedioate <=> L-Lysine. meso-2,6-Diaminoheptanedioate <=> L-Lysine + CO2 (R00451, EC 4.1.1.20). Catalysed by diaminopimelate decarboxylase: lysA (LMOSLCC2540_2033).

Methionine biosynthesis, aspartate => homoserine => methionine (module M00017, complete in this genome)
Step 1: L-Aspartate <=> 4-Phospho-L-aspartate. Reaction R00480 (LMOSLCC2540_1215, dapG, LMOSLCC2540_2409), as in step 1 of module M00525.
Step 2: 4-Phospho-L-aspartate <=> L-Aspartate 4-semialdehyde. Reaction R02291 (asd), as in step 2 of module M00525.
Step 3: L-Aspartate 4-semialdehyde <=> L-Homoserine. L-Homoserine + NAD+ <=> L-Aspartate 4-semialdehyde + NADH + H+ (R01773, EC 1.1.1.3). Catalysed by homoserine dehydrogenase: hom (LMOSLCC2540_2580). Alternatively: L-Homoserine + NADP+ <=> L-Aspartate 4-semialdehyde + NADPH + H+ (R01775, EC 1.1.1.3). Catalysed by homoserine dehydrogenase: hom.
Step 4: L-Homoserine <=> O-Succinyl-L-homoserine. Succinyl-CoA + L-Homoserine <=> CoA + O-Succinyl-L-homoserine (R01777, EC 2.3.1.46). Catalysed by homoserine O-acetyltransferase/O-succinyltransferase: metX (LMOSLCC2540_0599).
